One subsystem of AGORA2 Aeromonas veronii AMC34, a genome-scale metabolic model of Aeromonas veronii AMC34, version 2.01: 13 reactions and 15 genes.

1. 4-amino-5-hydroxymethyl-2-methylpyrimidine synthetase
   5-amino-1-(5-phospho-D-ribosyl)imidazole + H2O -> 4-Amino-5-hydroxymethyl-2-methylpyrimidine + glycolaldehyde + 0.5 O2 + phosphate  (cytosol)
   Genes: HMPREF1168_RS06310

2. hydroxymethylpyrimidine kinase (ATP), EC 2.7.1.49
   4-Amino-5-hydroxymethyl-2-methylpyrimidine + ATP -> 4-Amino-2-methyl-5-phosphomethylpyrimidine + ADP + H+  (cytosol)
   Genes: HMPREF1168_RS06315

3. phosphomethylpyrimidine kinase, EC 2.7.4.7
   4-Amino-2-methyl-5-phosphomethylpyrimidine + ATP -> 2-Methyl-4-amino-5-hydroxymethylpyrimidine diphosphate + ADP  (cytosol)
   Genes: 1073383.3.1283_18_5.peg

4. thiamine-phosphate diphosphorylase, EC 2.5.1.3
   2-Methyl-4-amino-5-hydroxymethylpyrimidine diphosphate + 4-Methyl-5-(2-phosphoethyl)-thiazole + H+ -> Diphosphate + Thiamin monophosphate  (cytosol)
   Genes: HMPREF1168_RS06315

5. thiamine-phosphate kinase, EC 2.7.4.16
   ATP + Thiamin monophosphate -> ADP + Thiamine diphosphate  (cytosol)
   Genes: HMPREF1168_RS08410

6. Thiamine-phosphate diphosphorylase
   2-Methyl-4-amino-5-hydroxymethylpyrimidine diphosphate + 4-Methyl-5-[2-(phosphonooxy)ethyl]-1,3-thiazole-2-carboxylate + 2 H+ <-> CO2 + Diphosphate + Thiamin monophosphate  (cytosol)
   Genes: 1073383.3.1283_18_5.peg

7. 4-amino-2-methyl-5-phosphomethylpyrimidine synthetase
   5-amino-1-(5-phospho-D-ribosyl)imidazole + H2O + NAD+ -> 4-Amino-2-methyl-5-phosphomethylpyrimidine + 2 Formate + 3 H+ + NADH  (cytosol)

8. 4-amino-2-methyl-5-phosphomethylpyrimidine synthetase
   5-amino-1-(5-phospho-D-ribosyl)imidazole + S-Adenosyl-L-methionine -> 4-Amino-2-methyl-5-phosphomethylpyrimidine + carbon monoxide + 5-Deoxyadenosine + Formate + 2 H+ + L-methionine  (cytosol)
   Genes: 1073383.3.1282_16.peg

9. tRNA uracil 4-sulfurtransferase
   Adenylyl-[ThiS protein] + S-sulfanylcysteine-[IscS protein] + NADPH <-> AMP + HS-[IscS protein] + NADP+ + Thiocarboxy-[ThiS protein]  (cytosol)
   Genes: 1073383.3.2401_21.peg

10. Thiazole synthase
   1-deoxy-D-xylulose 5-phosphate + Iminoglycine + Thiocarboxy-[ThiS protein] <-> 2-[(2R,5Z)-2-Carboxy-4-methylthiazol-5(2H)-ylidene]ethyl phosphate + 2 H2O + H+ + [ThiS protein]  (cytosol)
   Genes: 1073383.3.1286.peg

11. thiazole phosphate synthesis
   ATP + L-cysteine + 1-deoxy-D-xylulose 5-phosphate + L-tyrosine -> 4-Hydroxy-benzyl alcohol + 4-Methyl-5-(2-phosphoethyl)-thiazole + L-alanine + AMP + CO2 + H2O + H+ + Diphosphate  (cytosol)
   Genes: unknown gene and HMPREF1168_RS06320 and unknown gene and HMPREF1168_RS06325 and (WP_041234226.1 or WP_005342476.1) and HMPREF1168_RS06330

12. thiamine kinase, EC 2.7.1.89
   ATP + Thiamin -> ADP + H+ + Thiamin monophosphate  (cytosol)
   Genes: HMPREF1168_RS11820

13. thiaminase, EC 3.5.99.2
   H2O + Thiamin -> 4-Amino-5-hydroxymethyl-2-methylpyrimidine + 4-Methyl-5-(2-hydroxyethyl)-thiazole + H+  (cytosol)
   Genes: WP_005344421.1 or HMPREF1168_RS11185

Subsystem: Thiamine metabolism